One subsystem of L_lactis_3A (DriesClose/Validation-PaRMMoSaHN), a genome-scale metabolic model of an organism or community that the file does not name: 18 reactions and 2 genes.

reaction | equation | compartment | EC | gene rule | PMID
sn-Glycerol-3-phosphate:NAD+ 2-oxidoreductase | H+ + NADH + Glycerone-phosphate => NAD + Glycerol-3-phosphate | cytosol | 1.1.1.8 | EABAIN_07195 | -
Acyl-CoA:2-acyl-sn-glycerol-3-phosphate O-acyltransferase | Acyl-CoA + 2-Acyl-sn-glycerol 3-phosphate => H+ + CoA + 1,2-diacyl-sn-glycerol 3-phosphate | cytosol | 2.3.1.51 | EABAIN_00450 | -
1-tetradecanoyl-sn-glycerol 3-phosphate O-acyltransferase (n-C12:0) | H+ + Dodecanoyl-ACP + 1-dodecanoyl-sn-glycerol 3-phosphate => ACP + 1,2-didodecanoyl-sn-glycerol 3-phosphate | cytosol | 2.3.1.51 | EABAIN_00450 | -
1-tetradecanoyl-sn-glycerol 3-phosphate O-acyltransferase (n-C14:0) | H+ + Myristoyl-ACP + 1-tetradecanoyl-sn-glycerol 3-phosphate <=> ACP + 1,2-ditetradecanoyl-sn-glycerol 3-phosphate | cytosol | 2.3.1.51 | EABAIN_00450 | -
1-tetradec-7-enoyl-sn-glycerol 3-phosphate O-acyltransferase (n-C14:1) | Tetradecenoyl-ACP + 1-tetradec-7-enoyl-sn-glycerol 3-phosphate => ACP + 1,2-ditetradec-7-enoyl-sn-glycerol 3-phosphate | cytosol | 2.3.1.51 | EABAIN_00450 | -
1-hexadecanoyl-sn-glycerol 3-phosphate O-acyltransferase (n-C16:0) | Palmitoyl-ACP + 1-hexadecanoyl-sn-glycerol 3-phosphate => ACP + 1,2-dihexadecanoyl-sn-glycerol 3-phosphate | cytosol | 2.3.1.51 | EABAIN_00450 | -
1-hexadec-7-enoyl-sn-glycerol 3-phosphate O-acyltransferase (n-C16:1) | Hexadecenoyl-ACP + 1-hexadec-9-enoyl-sn-glycerol 3-phosphate => ACP + 1,2-dihexadec-9-enoyl-sn-glycerol 3-phosphate | cytosol | 2.3.1.51 | EABAIN_00450 | -
1-octadecanoyl-sn-glycerol 3-phosphate O-acyltransferase (n-C18:0) | H+ + Octadecanoyl-ACP + 1-octadecanoyl-sn-glycerol 3-phosphate => ACP + 1,2-dioctadecanoyl-sn-glycerol 3-phosphate | cytosol | 2.3.1.51 | EABAIN_00450 | -
1-octadec-7-enoyl-sn-glycerol 3-phosphate O-acyltransferase (n-C18:1) | Octadecenoyl-ACP + 1-octadec-11-enoyl-sn-glycerol 3-phosphate => ACP + 1,2-dioctadec-11-enoyl-sn-glycerol 3-phosphate | cytosol | 2.3.1.51 | EABAIN_00450 | -
palmitoyl-1-acylglycerol-3-phosphate O-acyltransferase | Palmitoyl-CoA + 1-hexadecanoyl-sn-glycerol 3-phosphate => CoA + 1,2-dihexadecanoyl-sn-glycerol 3-phosphate | cytosol | 2.3.1.51 | EABAIN_00450 | -
myristoyl-1-acylglycerol-3-phosphate O-acyltransferase | H+ + Myristoyl-CoA + 1-tetradecanoyl-sn-glycerol 3-phosphate => CoA + 1,2-ditetradecanoyl-sn-glycerol 3-phosphate | cytosol | 2.3.1.51 | EABAIN_00450 | -
stearoyl-1-acylglycerol-3-phosphate O-acyltransferase | H+ + strcoa + 1-octadecanoyl-sn-glycerol 3-phosphate => CoA + 1,2-dioctadecanoyl-sn-glycerol 3-phosphate | cytosol | 2.3.1.51 | EABAIN_00450 | -
isoheptadecanoyl-1-acylglycerol-3-phosphate O-acyltransferase | fa11coa + 1-isoheptadecanoyl-sn-glycerol 3-phosphate => H+ + CoA + 1,2-diisoheptadecanoyl-sn-glycerol 3-phosphate | cytosol | 2.3.1.51 | EABAIN_00450 | -
anteisoheptadecanoyl-1-acylglycerol-3-phosphate O-acyltransferase | fa12coa + 1-anteisoheptadecanoyl-sn-glycerol 3-phosphate => H+ + CoA + 1,2-dianteisoheptadecanoyl-sn-glycerol 3-phosphate | cytosol | 2.3.1.51 | EABAIN_00450 | -
isotetradecanoyl-1-acylglycerol-3-phosphate O-acyltransferase | fa1coa + 1-isotetradecanoyl-sn-glycerol 3-phosphate => H+ + CoA + 1,2-diisotetradecanoyl-sn-glycerol 3-phosphate | cytosol | 2.3.1.51 | EABAIN_00450 | -
isopentadecanoyl-1-acylglycerol-3-phosphate O-acyltransferase | fa3coa + 1-isopentadecanoyl-sn-glycerol 3-phosphate => H+ + CoA + 1,2-diisopentadecanoyl-sn-glycerol 3-phosphate | cytosol | 2.3.1.51 | EABAIN_00450 | -
anteisopentadecanoyl-1-acylglycerol-3-phosphate O-acyltransferase | fa4coa + 1-anteisopentadecanoyl-sn-glycerol 3-phosphate => H+ + CoA + 1,2-dianteisopentadecanoyl-sn-glycerol 3-phosphate | cytosol | 2.3.1.51 | EABAIN_00450 | -
isohexadecanoyl-1-acylglycerol-3-phosphate O-acyltransferase | fa6coa + 1-isohexadecanoyl-sn-glycerol 3-phosphate => H+ + CoA + 1,2-diisohexadecanoyl-sn-glycerol 3-phosphate | cytosol | 2.3.1.51 | EABAIN_00450 | -

Genes: EABAIN_07195, EABAIN_00450

Subsystem: phosphatidate biosynthesis (yeast)